Organism: Parabacteroides merdae ATCC 43184
Category: Metabolite Pathway / Metabolic
Propagated by homology from SMP0000914

## Summary
The synthesis of amino sugars and nucleotide sugars starts with the phosphorylation of N-Acetylmuramic acid (MurNac) through its transport from the periplasmic space to the cytoplasm. Once in the cytoplasm, MurNac and water undergo a reversible reaction catalyzed by N-acetylmuramic acid 6-phosphate etherase, producing a D-lactic acid and N-Acetyl-D-Glucosamine 6-phosphate. This latter compound can also be introduced into the cytoplasm through a phosphorylating PTS permase in the inner membrane that allows for the transport of N-Acetyl-D-glucosamine from the periplasmic space. N-Acetyl-D-Glucosamine 6-phosphate can also be obtained from chitin dependent reactions. Chitin is hydrated through a bifunctional chitinase to produce chitobiose. This in turn gets hydrated by a beta-hexosaminidase to produce N-acetyl-D-glucosamine. The latter undergoes an atp dependent phosphorylation leading to the production of N-Acetyl-D-Glucosamine 6-phosphate. N-Acetyl-D-Glucosamine 6-phosphate is then be deacetylated in order to produce Glucosamine 6-phosphate through a N-acetylglucosamine-6-phosphate deacetylase. This compound can either be isomerized or deaminated into Beta-D-fructofuranose 6-phosphate through a glucosamine-fructose-6-phosphate aminotransferase and a glucosamine-6-phosphate deaminase respectively. Glucosamine 6-phosphate undergoes a reversible reaction to glucosamine 1 phosphate through a phosphoglucosamine mutase. This compound is then acetylated through a bifunctional protein glmU to produce a N-Acetyl glucosamine 1-phosphate. N-Acetyl glucosamine 1-phosphate enters the nucleotide sugar synthesis by reacting with UTP and hydrogen ion through a bifunctional protein glmU releasing pyrophosphate and a Uridine diphosphate-N-acetylglucosamine.This compound can either be isomerized into a UDP-N-acetyl-D-mannosamine or undergo a reaction with phosphoenolpyruvic acid through UDP-N-acetylglucosamine 1-carboxyvinyltransferase releasing a phosphate and a UDP-N-Acetyl-alpha-D-glucosamine-enolpyruvate. UDP-N-acetyl-D-mannosamine undergoes a NAD dependent dehydrogenation through a UDP-N-acetyl-D-mannosamine dehydrogenase, releasing NADH, a hydrogen ion and a UDP-N-Acetyl-alpha-D-mannosaminuronate, This compound is then used in the production of enterobacterial common antigens. UDP-N-Acetyl-alpha-D-glucosamine-enolpyruvate is reduced through a NADPH dependent UDP-N-acetylenolpyruvoylglucosamine reductase, releasing a NADP and a UDP-N-acetyl-alpha-D-muramate. This compound is involved in the D-glutamine and D-glutamate metabolism.

Pathway: Amino Sugar and Nucleotide Sugar Metabolism III (SMP0437745)